One subsystem of KBase model GCF_000012985.1, a genome-scale metabolic model of Hahella chejuensis KCTC 2396: 6 reactions and 14 genes.
The model file names no subsystems; reactions are grouped by the subsystem or pathway that their identifiers have in BiGG, VMH, KEGG or MetaCyc, so a group may be only a fragment of its pathway.

1. gamma-L-Glutamyl-L-cysteine:glycine ligase (ADP-forming), EC 6.3.2.3
   ATP + Glycine + gamma-Glutamylcysteine => ADP + Phosphate + GSH + H+  (cytosol)
   Genes: HCH_RS02500
   KEGG R00497

2. Glutathione:hydrogen-peroxide oxidoreductase, EC 1.11.1.9
   H2O2 + 2 GSH => 2 H2O + Oxidized glutathione  (cytosol)
   Genes: HCH_RS00515 and HCH_RS02250
   KEGG R00274

3. glutathione:NADP+ oxidoreductase, EC 1.6.4.2, 1.8.1.7
   NADP + 2 GSH <=> NADPH + H+ + Oxidized glutathione  (cytosol)
   Genes: HCH_RS17560
   KEGG R00115

4. glutathione gamma-glutamylaminopeptidase, EC 2.3.2.2, 3.4.19.13
   H2O + GSH <=> L-Glutamate + Cys-Gly  (cytosol)
   Genes: HCH_RS30695
   KEGG R00494

5. L-Glutamate:L-cysteine gamma-ligase (ADP-forming), EC 6.3.2.2
   ATP + L-Glutamate + L-Cysteine => ADP + Phosphate + H+ + gamma-Glutamylcysteine  (cytosol)
   Genes: HCH_RS29000
   KEGG R00894

6. L-cysteinylglycine dipeptidase, EC 3.4.11.1, 3.4.11.2, 3.4.11.23
   H2O + Cys-Gly <=> Glycine + L-Cysteine  (cytosol)
   Genes: (HCH_RS28355 and HCH_RS23595 and HCH_RS15755 and HCH_RS13500) or HCH_RS08755 or HCH_RS20535 or HCH_RS00995 or HCH_RS30305 or HCH_RS30305
   KEGG R00899

Genes: HCH_RS02500, HCH_RS29000, HCH_RS28355, HCH_RS23595, HCH_RS15755, HCH_RS13500, HCH_RS08755, HCH_RS20535, HCH_RS00995, HCH_RS30305, HCH_RS00515, HCH_RS02250, HCH_RS30695, HCH_RS17560

Subsystem: Glutathione metabolism